1502.338 (emmamglass/Bacterial_Pathogens_GENRE_Database): Drug metabolism - other enzymes
Organism: Clostridium perfringens
9 reactions and 13 genes.
The model file names no subsystems; reactions are grouped by the subsystem or pathway that their identifiers have in BiGG, VMH, KEGG or MetaCyc, so a group may be only a fragment of its pathway.
Identifiers like cpf:CPF_2273 are KEGG genes, often of other species, which seem to stand in for this genome's matching genes.

- 5'-Deoxy-5-fluorocytidine + H2O + H+ <=> Doxifluridine + NH3 in the cytosol. 5'-deoxy-5-fluorocytidine aminohydrolase (EC 3.5.4.5), encoded by cpf:CPF_2273.
- 6-Methylmercaptopurine + PRPP <=> 6-Methylthioinosine-5'-monophosphate + PPi + H+ in the cytosol. 6-Methylthiopurine 5'-Monophosphate Ribonucleotide:Diphosphate Phospho-D-Ribosyltransferase (EC 2.4.2.8), encoded by cpe:CPE2471 or cpe:CPE1960.
- Mercaptopurine + PRPP <=> 6-Thioinosine 5'-monophosphate + PPi + H+ in the cytosol. 6-Thioinosine 5'-Monophosphate:Diphosphate Phospho-D-Ribosyltransferase (EC 2.4.2.8), encoded by cpe:CPE2471 or cpe:CPE1960.
- H2O + NAD + 6-Thioinosine 5'-monophosphate <=> 6-Thioxanthine 5'-monophosphate + NADH + H+ in the cytosol. 6-thioinosine 5'-monophosphate:NAD+ oxidoreductase (EC 1.1.1.205), encoded by nkr:NKOR_08535 or cpe:CPE2276 or mig:Metig_1011.
- 6-Thioxanthine 5'-monophosphate + H2O + ATP + L-Glutamine <=> 6-Thioguanosine monophosphate + PPi + AMP + L-Glutamate + 3 H+ in the cytosol. 6-Thioxanthine 5'-Monophosphate:L-Glutamine Amido-Ligase (Amp-Forming) (EC 6.3.5.2), encoded by lsz:JCM16776_0247 or cpr:CPR_2260.
- Thioguanine + PRPP <=> PPi + H+ + 6-Thioguanosine monophosphate in the cytosol. 6-Thioguanosine Monophosphate:Diphosphate Phospho-D-Ribosyltransferase (EC 2.4.2.8), encoded by cpe:CPE2471 or cpe:CPE1960.
- Floxuridine + ATP <=> 5-Fluorodeoxyuridine monophosphate + ADP + H+ in the cytosol. ATP:5-fluorodeoxyuridine 5'-phosphotransferase (EC 2.7.1.21), encoded by cpf:CPF_2468.
- 5-FU + Ribose 1-phosphate => 5-Fluorouridine + Phosphate in the cytosol. 5-fluorouridine:phosphate alpha-D-ribosyltransferase (EC 2.4.2.3), encoded by cpe:CPE0387.
- 5-Fluorouridine + ATP <=> 5-Fluorouridine monophosphate + ADP + H+ in the cytosol. ATP:5-fluorouridine 5'-phosphotransferase (EC 2.7.1.48), encoded by cpe:CPE1347 or cpe:CPE1770 or bti:BTG_06975.